# Cysteine and methionine metabolism - Bifidobacterium breve JCM 7019
KEGG pathway bbrc00270
Organism: Bifidobacterium breve JCM 7019 (Prokaryotes > Bacteria > Actinomycetota > Bifidobacterium)
Genes are placed on KEGG's reference pathway by orthology. The organism may not use every step.
Class: Metabolism > Amino acid metabolism

## Methionine biosynthesis, aspartate => homoserine => methionine (module M00017, complete in this genome)
(1) L-Aspartate => 4-Phospho-L-aspartate. ATP + L-Aspartate <=> ADP + 4-Phospho-L-aspartate (R00480, EC 2.7.2.4). Catalysed by aspartate kinase: B7019_0148.
(2) 4-Phospho-L-aspartate => L-Aspartate 4-semialdehyde. L-Aspartate 4-semialdehyde + Orthophosphate + NADP+ <=> 4-Phospho-L-aspartate + NADPH + H+ (R02291, EC 1.2.1.11). Catalysed by aspartate-semialdehyde dehydrogenase: B7019_0150.
(3) L-Aspartate 4-semialdehyde <=> L-Homoserine. L-Homoserine + NAD+ <=> L-Aspartate 4-semialdehyde + NADH + H+ (R01773, EC 1.1.1.3). Catalysed by homoserine dehydrogenase: B7019_1918. Alternatively: L-Homoserine + NADP+ <=> L-Aspartate 4-semialdehyde + NADPH + H+ (R01775, EC 1.1.1.3). Catalysed by homoserine dehydrogenase: B7019_1918.
(4) L-Homoserine <=> O-Succinyl-L-homoserine. Succinyl-CoA + L-Homoserine <=> CoA + O-Succinyl-L-homoserine (R01777, EC 2.3.1.46). Catalysed by homoserine O-succinyltransferase/O-acetyltransferase: B7019_0289.
(5) O-Succinyl-L-homoserine => L-Cystathionine. O-Succinyl-L-homoserine + L-Cysteine <=> L-Cystathionine + Succinate (R03260, EC 2.5.1.48). Catalysed by cystathionine gamma-synthase: B7019_0499.
(6) From the product of step 3: L-Homoserine => O-Phospho-L-homoserine. ATP + L-Homoserine <=> ADP + O-Phospho-L-homoserine (R01771, EC 2.7.1.39). Catalysed by homoserine kinase: B7019_1917.
(7) O-Phospho-L-homoserine => L-Cystathionine. Reaction R13363. No gene is listed for this step.
(8) L-Cystathionine => L-Homocysteine. L-Cystathionine + H2O <=> L-Homocysteine + Ammonia + Pyruvate (R01286, EC 4.4.1.13). Catalysed by cysteine-S-conjugate beta-lyase: B7019_0612; cysteine-S-conjugate beta-lyase: B7019_0780.
(9) L-Homocysteine => L-Methionine. 5-Methyltetrahydropteroyltri-L-glutamate + L-Homocysteine <=> Tetrahydropteroyltri-L-glutamate + L-Methionine (R04405, EC 2.1.1.14). Catalysed by 5-methyltetrahydropteroyltriglutamate--homocysteine methyltransferase: B7019_1043.

## Cysteine biosynthesis, methionine => cysteine (module M00609, partly present)
(1) L-Methionine => S-Adenosyl-L-methionine. Orthophosphate + Diphosphate + S-Adenosyl-L-methionine <=> ATP + L-Methionine + H2O (R00177, EC 2.5.1.6). Catalysed by S-adenosylmethionine synthetase: B7019_1587.
(2) S-Adenosyl-L-methionine => S-Adenosyl-L-homocysteine. Reaction R10404. No gene is listed for this step.
(3) S-Adenosyl-L-homocysteine => S-Ribosyl-L-homocysteine. S-Adenosyl-L-homocysteine + H2O <=> S-Ribosyl-L-homocysteine + Adenine (R00194, EC 3.2.2.9). Catalysed by adenosylhomocysteine nucleosidase: B7019_1864.
(4) S-Ribosyl-L-homocysteine => L-Homocysteine. S-Ribosyl-L-homocysteine <=> (S)-4,5-Dihydroxypentane-2,3-dione + L-Homocysteine (R01291, EC 4.4.1.21). Catalysed by S-ribosylhomocysteine lyase: B7019_0501.
(5) L-Homocysteine => L-Cystathionine. Reaction R10305. No gene is listed for this step.
(6) L-Cystathionine <=> L-Cysteine. Reaction R01001. No gene is listed for this step.

## Further reactions
5'-Methylthioadenosine => 5-Methylthio-D-ribose. 5'-Methylthioadenosine + H2O <=> Adenine + 5-Methylthio-D-ribose (R01401, EC 3.2.2.9). Catalysed by adenosylhomocysteine nucleosidase: B7019_1864.
5'-Methylthioadenosine => S-Methyl-5-thio-D-ribose 1-phosphate. 5'-Methylthioadenosine + Orthophosphate <=> Adenine + S-Methyl-5-thio-D-ribose 1-phosphate (R01402, EC 2.4.2.28). Catalysed by purine-nucleoside/S-methyl-5'-thioadenosine phosphorylase / adenosine deaminase: B7019_1871.
L-Serine + L-Homocysteine => L-Cystathionine. L-Serine + L-Homocysteine <=> L-Cystathionine + H2O (R01290, EC 4.2.1.22). Catalysed by cystathionine beta-synthase: B7019_0498.
Methanethiol => L-Methionine. O-Acetyl-L-homoserine + Methanethiol <=> L-Methionine + Acetate (R00651, EC 2.5.1.49). Catalysed by O-acetylhomoserine (thiol)-lyase: B7019_0614, B7019_0791.
L-Homoserine => O-Acetyl-L-homoserine. Acetyl-CoA + L-Homoserine <=> CoA + O-Acetyl-L-homoserine (R01776, EC 2.3.1.31). Catalysed by homoserine O-succinyltransferase/O-acetyltransferase: B7019_0289.
O-Acetyl-L-homoserine => L-Homocysteine. O-Acetyl-L-homoserine + Hydrogen sulfide <=> L-Homocysteine + Acetate (R01287, EC 2.5.1.49). Catalysed by O-acetylhomoserine (thiol)-lyase: B7019_0614, B7019_0791.
O-Acetyl-L-homoserine => L-Homocysteine. O-Acetyl-L-homoserine + Thiosulfate + Thioredoxin + H+ <=> L-Homocysteine + Sulfite + Thioredoxin disulfide + Acetate (R02026). Catalysed by cystathionine gamma-synthase: B7019_0499; O-acetylhomoserine (thiol)-lyase: B7019_0614, B7019_0791.
O-Acetyl-L-homoserine => L-Cystathionine. O-Acetyl-L-homoserine + L-Cysteine <=> L-Cystathionine + Acetate (R03217, EC 2.5.1.48). Catalysed by cystathionine gamma-synthase: B7019_0499.
O-Succinyl-L-homoserine => 2-Oxobutanoate. O-Succinyl-L-homoserine + H2O <=> 2-Oxobutanoate + Succinate + Ammonia (R00999, EC 2.5.1.48). Catalysed by cystathionine gamma-synthase: B7019_0499.
2-Oxobutanoate <=> (S)-2-Aminobutanoate. (S)-2-Aminobutanoate + 2-Oxoglutarate <=> 2-Oxobutanoate + L-Glutamate (R10991, EC 2.6.1.42). Catalysed by branched-chain amino acid aminotransferase: B7019_1010.
(S)-2-Aminobutanoate => gamma-L-Glutamyl-L-2-aminobutyrate. ATP + L-Glutamate + (S)-2-Aminobutanoate <=> ADP + Orthophosphate + gamma-L-Glutamyl-L-2-aminobutyrate (R10993, EC 6.3.2.2). Catalysed by glutamate---cysteine ligase: B7019_1639.
O-Succinyl-L-homoserine => L-Homocysteine. O-Succinyl-L-homoserine + Hydrogen sulfide <=> L-Homocysteine + Succinate (R01288, EC 2.5.1.48). Catalysed by cystathionine gamma-synthase: B7019_0499.
L-Cysteine <=> Pyruvate. L-Cysteine + H2O <=> Hydrogen sulfide + Pyruvate + Ammonia (R00782, EC 4.4.1.13). Catalysed by cysteine-S-conjugate beta-lyase: B7019_0612; cysteine-S-conjugate beta-lyase: B7019_0780.
3-Sulfino-L-alanine => 3-Sulfinylpyruvate. 3-Sulfino-L-alanine + 2-Oxoglutarate <=> 3-Sulfinylpyruvate + L-Glutamate (R02619, EC 2.6.1.1). Catalysed by aspartate aminotransferase: B7019_1897; aspartate aminotransferase: B7019_1063.
Mercaptopyruvate => 3-Mercaptolactate. 3-Mercaptolactate + NAD+ <=> Mercaptopyruvate + NADH + H+ (R03104, EC 1.1.1.27). Catalysed by L-lactate dehydrogenase: B7019_1072, B7019_1455.
L-Cysteine <=> Mercaptopyruvate. L-Cysteine + 2-Oxoglutarate <=> Mercaptopyruvate + Glutamate (R00896, EC 2.6.1.1). Catalysed by aspartate aminotransferase: B7019_1897; aspartate aminotransferase: B7019_1063.
L-Cysteate <=> 3-Sulfopyruvate. L-Cysteate + 2-Oxoglutarate <=> 3-Sulfopyruvate + L-Glutamate (R02433, EC 2.6.1.1). Catalysed by aspartate aminotransferase: B7019_1897; aspartate aminotransferase: B7019_1063.
L-Cystine => Thiocysteine. L-Cystine + H2O <=> Pyruvate + Ammonia + Thiocysteine (R02408, EC 4.4.1.13). Catalysed by cysteine-S-conjugate beta-lyase: B7019_0612; cysteine-S-conjugate beta-lyase: B7019_0780.
L-Serine => Dehydroalanine. L-Serine <=> Dehydroalanine + H2O (R00590, EC 4.3.1.17). Catalysed by L-serine dehydratase: B7019_0705.
O-Phospho-L-serine <=> 3-Phosphonooxypyruvate. O-Phospho-L-serine + 2-Oxoglutarate <=> 3-Phosphonooxypyruvate + L-Glutamate (R04173, EC 2.6.1.52). Catalysed by phosphoserine aminotransferase: B7019_1739.
3-Phosphonooxypyruvate <=> 3-Phospho-D-glycerate. 3-Phospho-D-glycerate + NAD+ <=> 3-Phosphonooxypyruvate + NADH + H+ (R01513, EC 1.1.1.95). Catalysed by D-3-phosphoglycerate dehydrogenase / 2-oxoglutarate reductase: B7019_1450.

## Modules complete in this genome
Methionine biosynthesis, aspartate => homoserine => methionine (M00017)
